# Cardiolipin Biosynthesis CL(a-13:0/15:0/i-20:0/i-22:0) (SMP0679129)

Organism: Rattus norvegicus
Category: Metabolite Pathway / Metabolic
Propagated by homology from SMP0232277

## Description
Cardiolipin (CL) is an important component of the inner mitochondrial membrane where it constitutes about 20% of the total lipid composition. It is essential for the optimal function of numerous enzymes that are involved in mitochondrial energy metabolism (Wikipedia). Cardiolipin biosynthesis occurs mainly in the mitochondria, but there also exists an alternative synthesis route for CDP-diacylglycerol that takes place in the endoplasmic reticulum. This second route may supplement this pathway. All membrane-localized enzymes are coloured dark green in the image. First, dihydroxyacetone phosphate (or glycerone phosphate) from glycolysis is used by the cytosolic enzyme glycerol-3-phosphate dehydrogenase [NAD(+)] to synthesize sn-glycerol 3-phosphate. Second, the mitochondrial outer membrane enzyme glycerol-3-phosphate acyltransferase esterifies an acyl-group to the sn-1 position of sn-glycerol 3-phosphate to form 1-acyl-sn-glycerol 3-phosphate (lysophosphatidic acid or LPA). Third, the enzyme 1-acyl-sn-glycerol-3-phosphate acyltransferase converts LPA into phosphatidic acid (PA or 1,2-diacyl-sn-glycerol 3-phosphate) by esterifying an acyl-group to the sn-2 position of the glycerol backbone. PA is then transferred to the inner mitochondrial membrane to continue cardiolipin synthesis. Fourth, magnesium-dependent phosphatidate cytidylyltransferase catalyzes the conversion of PA into CDP-diacylglycerol. Fifth, CDP-diacylglycerol--glycerol-3-phosphate 3-phosphatidyltransferase synthesizes phosphatidylglycerophosphate (PGP). Sixth, phosphatidylglycerophosphatase and protein-tyrosine phosphatase dephosphorylates PGP to form phosphatidylglycerol (PG). Last, cardiolipin synthase catalyzes the synthesis of cardiolipin by transferring a phosphatidyl group from a second CDP-diacylglycerol to PG. It requires a divalent metal cation cofactor.

## References
PMID 15057822, PMID 22673903, PMID 15489334, PMID 15632090